One subsystem of filtered-Reactions.tbl (DriesClose/Validation-PaRMMoSaHN), a genome-scale metabolic model of an organism or community that the file does not name: 43 reactions and 14 genes.

1. 2-phospho-D-glycerate hydro-lyase (phosphoenolpyruvate-forming), EC 4.2.1.11
   2-Phospho-D-glycerate <=> H2O + Phosphoenolpyruvate  (cytosol)
   Genes: OCPOBL_03835

2. ATP:pyruvate 2-O-phosphotransferase, EC 2.7.1.40
   H+ + ADP + Phosphoenolpyruvate => Pyruvate + ATP  (cytosol)
   Genes: OCPOBL_28815

3. ATP:pyruvate,water phosphotransferase, EC 2.7.9.2
   Pyruvate + H2O + ATP => 3 H+ + Phosphate + AMP + Phosphoenolpyruvate  (cytosol)

4. GTP:pyruvate 2-O-phosphotransferase, EC 2.7.1.40
   H+ + Phosphoenolpyruvate + GDP => Pyruvate + GTP  (cytosol)
   Genes: OCPOBL_28815

5. CTP:pyruvate 2-O-phosphotransferase, EC 2.7.1.40
   H+ + Phosphoenolpyruvate + CDP => Pyruvate + CTP  (cytosol)
   Genes: OCPOBL_28815

6. CTP:D-fructose-6-phosphate 1-phosphotransferase, EC 2.7.1.11
   CTP + D-fructose-6-phosphate => H+ + CDP + D-fructose-1,6-bisphosphate  (cytosol)
   Genes: OCPOBL_20370 or OCPOBL_22900

7. D-Fructose-1,6-bisphosphate 1-phosphohydrolase, EC 3.1.3.11
   H2O + D-fructose-1,6-bisphosphate => Phosphate + D-fructose-6-phosphate  (cytosol)
   Genes: OCPOBL_10690

8. ATP:D-fructose-6-phosphate 1-phosphotransferase, EC 2.7.1.11
   ATP + D-fructose-6-phosphate => H+ + ADP + D-fructose-1,6-bisphosphate  (cytosol)
   Genes: OCPOBL_20370 or OCPOBL_22900

9. D-fructose-1,6-bisphosphate D-glyceraldehyde-3-phosphate-lyase (glycerone-phosphate-forming), EC 4.1.2.13, 4.1.2.7
   D-fructose-1,6-bisphosphate <=> Glycerone-phosphate + Glyceraldehyde3-phosphate  (cytosol)
   Genes: OCPOBL_11125

10. D-glyceraldehyde-3-phosphate aldose-ketose-isomerase, EC 5.3.1.1
   Glyceraldehyde3-phosphate <=> Glycerone-phosphate  (cytosol)
   Genes: OCPOBL_03765

11. Sedoheptulose 1,7-bisphosphate D-glyceraldehyde-3-phosphate-lyase, EC 4.1.2.13, 4.1.2.7
   Sedoheptulose 1,7-bisphosphate <=> Glycerone-phosphate + D-Erythrose4-phosphate  (cytosol)
   Genes: OCPOBL_11125

12. D-Fructose 1-phosphate D-glyceraldehyde-3-phosphate-lyase, EC 4.1.2.13, 4.1.2.7
   D-fructose-1-phosphate <=> Glycerone-phosphate + D-Glyceraldehyde  (cytosol)
   Genes: OCPOBL_11125

13. beta-D-fructose-1,6-bisphosphate D-glyceraldehyde-3-phosphate-lyase (glycerone-phosphate-forming), EC 4.1.2.13, 4.1.2.7
   1,6-di-O-phosphonato-beta-D-fructofuranose <=> Glycerone-phosphate + Glyceraldehyde3-phosphate  (cytosol)
   Genes: OCPOBL_11125

14. D-Glyceraldehyde-3-phosphate:NAD+ oxidoreductase(phosphorylating), EC 1.2.1.12
   Phosphate + NAD + Glyceraldehyde3-phosphate <=> H+ + NADH + 1,3-Bisphospho-D-glycerate  (cytosol)
   Genes: OCPOBL_03755

15. ATP:3-phospho-D-glycerate 1-phosphotransferase, EC 2.7.2.3
   ATP + 3-Phosphoglycerate <=> ADP + 1,3-Bisphospho-D-glycerate  (cytosol)
   Genes: OCPOBL_03760

16. UTP:D-fructose-6-phosphate 1-phosphotransferase, EC 2.7.1.11
   UTP + D-fructose-6-phosphate => H+ + UDP + D-fructose-1,6-bisphosphate  (cytosol)
   Genes: OCPOBL_20370 or OCPOBL_22900

17. ITP:D-fructose-6-phosphate 1-phosphotransferase, EC 2.7.1.11
   ITP + D-fructose-6-phosphate => H+ + IDP + D-fructose-1,6-bisphosphate  (cytosol)
   Genes: OCPOBL_20370 or OCPOBL_22900

18. ITP:pyruvate 2-O-phosphotransferase, EC 2.7.1.40
   H+ + Phosphoenolpyruvate + IDP => Pyruvate + ITP  (cytosol)
   Genes: OCPOBL_28815

19. ITP:Sedoheptulose 7-phosphate 1-phosphotransferase, EC 2.7.1.11
   ITP + Sedoheptulose7-phosphate => H+ + IDP + Sedoheptulose 1,7-bisphosphate  (cytosol)
   Genes: OCPOBL_20370 or OCPOBL_22900

20. ITP:D-Tagatose 6-phosphate 1-phosphotransferase, EC 2.7.1.11
   ITP + D-Tagatose 6-phosphate => H+ + IDP + D-Tagatose 1,6-biphosphate  (cytosol)
   Genes: OCPOBL_20370 or OCPOBL_22900

21. ITP:D-fructose-6-phosphate 1-phosphotransferase, EC 2.7.1.11
   ITP + 6-O-phosphonato-beta-D-fructofuranose => H+ + IDP + 1,6-di-O-phosphonato-beta-D-fructofuranose  (cytosol)
   Genes: OCPOBL_20370 or OCPOBL_22900

22. beta-D-Fructose 1,6-bisphosphate 1-phosphohydrolase, EC 3.1.3.11
   H2O + 1,6-di-O-phosphonato-beta-D-fructofuranose => Phosphate + 6-O-phosphonato-beta-D-fructofuranose  (cytosol)
   Genes: OCPOBL_10690

23. CTP:D-fructose-6-phosphate 1-phosphotransferase, EC 2.7.1.11
   CTP + 6-O-phosphonato-beta-D-fructofuranose => H+ + CDP + 1,6-di-O-phosphonato-beta-D-fructofuranose  (cytosol)
   Genes: OCPOBL_20370 or OCPOBL_22900

24. Fructose-bisphosphatase, EC 3.1.3.11
   H2O + 1,6-di-O-phosphonato-beta-D-fructofuranose => Phosphate + D-fructose-6-phosphate  (cytosol)
   Genes: OCPOBL_10690

25. D-glucose-6-phosphate aldose-ketose-isomerase, EC 5.3.1.9
   D-glucose-6-phosphate <=> D-fructose-6-phosphate  (cytosol)
   Genes: OCPOBL_16605 or OCPOBL_20340

26. beta-D-Glucose 6-phosphate ketol-isomerase, EC 5.3.1.9
   beta-D-Glucose 6-phosphate <=> D-fructose-6-phosphate  (cytosol)
   Genes: OCPOBL_16605 or OCPOBL_20340

27. UTP:D-fructose-6-phosphate 1-phosphotransferase, EC 2.7.1.11
   UTP + 6-O-phosphonato-beta-D-fructofuranose => H+ + UDP + 1,6-di-O-phosphonato-beta-D-fructofuranose  (cytosol)
   Genes: OCPOBL_20370 or OCPOBL_22900

28. alpha-D-Glucose 6-phosphate ketol-isomerase, EC 5.3.1.9
   6-O-phosphonato-alpha-D-glucopyranose <=> 6-O-phosphonato-beta-D-fructofuranose  (cytosol)
   Genes: OCPOBL_16605 or OCPOBL_20340

29. ATP:D-fructose-6-phosphate 1-phosphotransferase, EC 2.7.1.11
   ATP + 6-O-phosphonato-beta-D-fructofuranose => H+ + ADP + 1,6-di-O-phosphonato-beta-D-fructofuranose  (cytosol)
   Genes: OCPOBL_20370 or OCPOBL_22900

30. CTP:Sedoheptulose 7-phosphate 1-phosphotransferase, EC 2.7.1.11
   CTP + Sedoheptulose7-phosphate => H+ + CDP + Sedoheptulose 1,7-bisphosphate  (cytosol)
   Genes: OCPOBL_20370 or OCPOBL_22900

31. CTP:D-Tagatose 6-phosphate 1-phosphotransferase, EC 2.7.1.11
   CTP + D-Tagatose 6-phosphate => H+ + CDP + D-Tagatose 1,6-biphosphate  (cytosol)
   Genes: OCPOBL_20370 or OCPOBL_22900

32. UTP:pyruvate 2-O-phosphotransferase, EC 2.7.1.40
   H+ + UDP + Phosphoenolpyruvate => Pyruvate + UTP  (cytosol)
   Genes: OCPOBL_28815

33. UTP:Sedoheptulose 7-phosphate 1-phosphotransferase, EC 2.7.1.11
   UTP + Sedoheptulose7-phosphate => H+ + UDP + Sedoheptulose 1,7-bisphosphate  (cytosol)
   Genes: OCPOBL_20370 or OCPOBL_22900

34. UTP:D-Tagatose 6-phosphate 1-phosphotransferase, EC 2.7.1.11
   UTP + D-Tagatose 6-phosphate => H+ + UDP + D-Tagatose 1,6-biphosphate  (cytosol)
   Genes: OCPOBL_20370 or OCPOBL_22900

35. dATP:pyruvate 2-O-phosphotransferase, EC 2.7.1.40
   H+ + Phosphoenolpyruvate + dADP => Pyruvate + dATP  (cytosol)
   Genes: OCPOBL_28815

36. dGTP:pyruvate 2-O-phosphotransferase, EC 2.7.1.40
   H+ + Phosphoenolpyruvate + dGDP => Pyruvate + dGTP  (cytosol)
   Genes: OCPOBL_28815

37. NTP:pyruvate O2-phosphotransferase, EC 2.7.1.40
   H+ + Phosphoenolpyruvate + NDP => Pyruvate + NTP  (cytosol)
   Genes: OCPOBL_28815

38. 2,3-bisphospho-D-glycerate 2-phosphohydrolase, EC 5.4.2.11, 3.1.3.13
   H2O + DPG => 2 H+ + Phosphate + 3-Phosphoglycerate  (cytosol)
   Genes: OCPOBL_15555

39. 2-Phospho-D-glycerate 2,3-phosphomutase, EC 5.4.2.12
   2-Phospho-D-glycerate <=> 3-Phosphoglycerate  (cytosol)
   Genes: OCPOBL_03795 or OCPOBL_15555

40. ATP:Sedoheptulose 7-phosphate 1-phosphotransferase, EC 2.7.1.11
   ATP + Sedoheptulose7-phosphate => H+ + ADP + Sedoheptulose 1,7-bisphosphate  (cytosol)
   Genes: OCPOBL_20370 or OCPOBL_22900

41. alpha-D-Glucose 6-phosphate ketol-isomerase, EC 5.3.1.9
   D-glucose-6-phosphate <=> beta-D-Glucose 6-phosphate  (cytosol)
   Genes: OCPOBL_16605 or OCPOBL_20340

42. ATP:D-tagatose-6-phosphate 1-phosphotransferase, EC 2.7.1.11
   ATP + D-Tagatose 6-phosphate => H+ + ADP + D-Tagatose 1,6-biphosphate  (cytosol)
   Genes: OCPOBL_17685 or OCPOBL_20370 or OCPOBL_22900

43. 3-Phospho-D-erythronate hydro-lyase, EC 4.2.1.11
   3-Phospho-D-erythronate <=> H2O + Phosphoenol-4-deoxy-3-tetrulosonate  (cytosol)
   Genes: OCPOBL_03835

Subsystem: glycolysis I (from glucose 6-phosphate)